Pathway: Biosynthesis of secondary metabolites - Methanocaldococcus vulcanius (part 2 of 2)
KEGG pathway mvu01110
Organism: Methanocaldococcus vulcanius (Prokaryotes > Archaea > Methanobacteriota > Methanocaldococcus)
Derived from the reference map by orthology, which does not show that the pathway is active here.

## Further reactions
* 3-(O-Geranylgeranyl)-sn-glycerol 1-phosphate <=> 2,3-Bis-(O-geranylgeranyl)-sn-glycerol 1-phosphate. Geranylgeranyl diphosphate + 3-(O-Geranylgeranyl)-sn-glycerol 1-phosphate <=> Diphosphate + 2,3-Bis-(O-geranylgeranyl)-sn-glycerol 1-phosphate (R04520, EC 2.5.1.42). Catalysed by geranylgeranylglycerol-phosphate geranylgeranyltransferase: Metvu_1074.
* 2,3-Bis-(O-geranylgeranyl)-sn-glycerol 1-phosphate <=> CDP-2,3-bis-(O-geranylgeranyl)-sn-glycerol. CTP + 2,3-Bis-(O-geranylgeranyl)-sn-glycerol 1-phosphate <=> Diphosphate + CDP-2,3-bis-(O-geranylgeranyl)-sn-glycerol (R08966, EC 2.7.7.67). Catalysed by CDP-2,3-bis-(O-geranylgeranyl)-sn-glycerol synthase: Metvu_1168.
* CDP-2,3-bis-(O-geranylgeranyl)-sn-glycerol <=> 2,3-Bis-(O-geranylgeranyl)-sn-glycero-1-phospho-L-serine. CDP-2,3-bis-(O-geranylgeranyl)-sn-glycerol + L-Serine <=> CMP + 2,3-Bis-(O-geranylgeranyl)-sn-glycero-1-phospho-L-serine (R10255, EC 2.7.8.38). Catalysed by archaetidylserine synthase: Metvu_1372.
* 2,3-Bis-(O-geranylgeranyl)-sn-glycerol 1-phosphate <=> 2,3-Bis-(O-phytanyl)-sn-glycerol 1-phosphate. 2,3-Bis-(O-phytanyl)-sn-glycerol 1-phosphate + 8 NAD+ <=> 2,3-Bis-(O-geranylgeranyl)-sn-glycerol 1-phosphate + 8 NADH + 8 H+ (R10325, EC 1.3.1.101). Catalysed by digeranylgeranylglycerophospholipid reductase: Metvu_0248, Metvu_0470.
* 2,3-Bis-(O-geranylgeranyl)-sn-glycerol 1-phosphate <=> 2,3-Bis-(O-phytanyl)-sn-glycerol 1-phosphate. 2,3-Bis-(O-phytanyl)-sn-glycerol 1-phosphate + 8 NADP+ <=> 2,3-Bis-(O-geranylgeranyl)-sn-glycerol 1-phosphate + 8 NADPH + 8 H+ (R10326, EC 1.3.1.101). Catalysed by digeranylgeranylglycerophospholipid reductase: Metvu_0248, Metvu_0470.
* 2,3-Bis-(O-geranylgeranyl)-sn-glycerol 1-phosphate <=> 2,3-Bis-(O-phytanyl)-sn-glycerol 1-phosphate. 2,3-Bis-(O-phytanyl)-sn-glycerol 1-phosphate + Acceptor <=> 2,3-Bis-(O-geranylgeranyl)-sn-glycerol 1-phosphate + Reduced acceptor (R10331, EC 1.3.7.11). Catalysed by digeranylgeranylglycerophospholipid reductase: Metvu_0248, Metvu_0470.
* Glycerone phosphate <=> sn-Glycerol 1-phosphate. sn-Glycerol 1-phosphate + NADP+ <=> Glycerone phosphate + NADPH + H+ (R05680, EC 1.1.1.261). Catalysed by glycerol-1-phosphate dehydrogenase [NAD(P)+]: Metvu_1556.
* Pyruvate <=> Phosphoenolpyruvate. ATP + Pyruvate + H2O <=> AMP + Phosphoenolpyruvate + Orthophosphate (R00199, EC 2.7.9.2). Catalysed by pyruvate, water dikinase: Metvu_0945.
* Pyruvate <=> Phosphoenolpyruvate. ATP + Pyruvate <=> ADP + Phosphoenolpyruvate (R00200, EC 2.7.1.40). Catalysed by pyruvate kinase: Metvu_1106.
* Pyruvate <=> Acetyl-CoA. Pyruvate + CoA + NAD+ <=> Acetyl-CoA + CO2 + NADH + H+ (R00209, EC 1.2.1.104). Catalysed by dihydrolipoyl dehydrogenase: Metvu_1312.
* Pyruvate <=> Acetyl-CoA. 2 Reduced ferredoxin + Acetyl-CoA + CO2 + 2 H+ <=> 2 Oxidized ferredoxin + Pyruvate + CoA (R01196, EC 1.2.7.1, 1.2.7.11). Catalysed by pyruvate ferredoxin oxidoreductase alpha subunit: Metvu_1159; pyruvate ferredoxin oxidoreductase beta subunit: Metvu_1160; pyruvate ferredoxin oxidoreductase delta subunit: Metvu_1158; pyruvate ferredoxin oxidoreductase gamma subunit: Metvu_1157; 2-oxoglutarate/2-oxoacid ferredoxin oxidoreductase subunit alpha: Metvu_0694; 2-oxoglutarate/2-oxoacid ferredoxin oxidoreductase subunit beta: Metvu_1237.
* 4-Coumarate <=> 4-Hydroxystyrene. 4-Coumarate <=> 4-Hydroxystyrene + CO2 (R02952, EC 4.1.1.102). Catalysed by flavin prenyltransferase: Metvu_0521.
* L-Tyrosine <=> 3-(4-Hydroxyphenyl)pyruvate. L-Tyrosine + 2-Oxoglutarate <=> 3-(4-Hydroxyphenyl)pyruvate + L-Glutamate (R00734, EC 2.6.1.1, 2.6.1.9). Catalysed by aspartate aminotransferase: Metvu_0670; histidinol-phosphate aminotransferase: Metvu_0964.
* L-Tyrosine <=> Tyramine. L-Tyrosine <=> Tyramine + CO2 (R00736, EC 4.1.1.25). Catalysed by tyrosine decarboxylase / aspartate 1-decarboxylase: Metvu_1091.
* 2-Oxoglutarate <=> (R)-2-Hydroxybutane-1,2,4-tricarboxylate. Acetyl-CoA + H2O + 2-Oxoglutarate <=> (R)-2-Hydroxybutane-1,2,4-tricarboxylate + CoA (R00271, EC 2.3.3.14). Catalysed by methanogen homocitrate synthase: Metvu_1576.
* (R)-2-Hydroxybutane-1,2,4-tricarboxylate <=> (Z)-But-1-ene-1,2,4-tricarboxylate. (R)-2-Hydroxybutane-1,2,4-tricarboxylate <=> (Z)-But-1-ene-1,2,4-tricarboxylate + H2O (R03444, EC 4.2.1.114). Catalysed by methanogen homoaconitase large subunit: Metvu_1303; methanogen homoaconitase small subunit: Metvu_0677, Metvu_0864.
* 2-Oxoglutarate <=> Succinyl-CoA. 2 Reduced ferredoxin + Succinyl-CoA + CO2 + 2 H+ <=> 2 Oxidized ferredoxin + 2-Oxoglutarate + CoA (R01197, EC 1.2.7.11, 1.2.7.3). Catalysed by 2-oxoglutarate/2-oxoacid ferredoxin oxidoreductase subunit alpha: Metvu_0694; 2-oxoglutarate/2-oxoacid ferredoxin oxidoreductase subunit beta: Metvu_1237; 2-oxoglutarate ferredoxin oxidoreductase subunit delta: Metvu_1461; 2-oxoglutarate ferredoxin oxidoreductase subunit gamma: Metvu_1238.
* 2-Oxoglutarate <=> Succinyl-CoA. 2-Oxoglutarate + CoA + NAD+ <=> Succinyl-CoA + CO2 + NADH + H+ (R08549, EC 1.2.1.105). Catalysed by dihydrolipoyl dehydrogenase: Metvu_1312.
* L-Glutamate <=> N-Acetyl-L-glutamate. Acetyl-CoA + L-Glutamate <=> CoA + N-Acetyl-L-glutamate (R00259, EC 2.3.1.1). Catalysed by glutamate N-acetyltransferase / amino-acid N-acetyltransferase: Metvu_1640.
* N-Acetyl-L-glutamate <=> N-Acetyl-L-glutamate 5-phosphate. ATP + N-Acetyl-L-glutamate <=> ADP + N-Acetyl-L-glutamate 5-phosphate (R02649, EC 2.7.2.8). Catalysed by acetylglutamate kinase: Metvu_0053.
* Protoporphyrin <=> Magnesium protoporphyrin. ATP + Protoporphyrin + Magnesium cation + H2O <=> ADP + Orthophosphate + Magnesium protoporphyrin + 2 H+ (R03877, EC 6.6.1.1). Catalysed by magnesium chelatase subunit I: Metvu_0111.
* 3-Phospho-D-glycerate <=> 3-Phospho-D-glyceroyl phosphate. ATP + 3-Phospho-D-glycerate <=> ADP + 3-Phospho-D-glyceroyl phosphate (R01512, EC 2.7.2.3). Catalysed by phosphoglycerate kinase: Metvu_0544.
* 3-Phospho-D-glycerate <=> 3-Phosphonooxypyruvate. 3-Phospho-D-glycerate + NAD+ <=> 3-Phosphonooxypyruvate + NADH + H+ (R01513, EC 1.1.1.95). Catalysed by D-3-phosphoglycerate dehydrogenase / 2-oxoglutarate reductase: Metvu_1427.
* L-Serine <=> O-Phospho-L-serine. O-Phospho-L-serine + H2O <=> L-Serine + Orthophosphate (R00582, EC 3.1.3.3). Catalysed by phosphoserine phosphatase: Metvu_1678.
* 2-(2'-Methylthio)ethylmalic acid <=> 3-(2'-Methylthio)ethylmalic acid (R08620, EC 4.2.1.170). Catalysed by 3-isopropylmalate/(R)-2-methylmalate dehydratase large subunit: Metvu_0932.
* 2-Oxo-5-methylthiopentanoic acid <=> Homomethionine. 2-Oxo-5-methylthiopentanoic acid + L-Amino acid <=> Homomethionine + 2-Oxo acid (R08622, EC 2.6.1.-). Catalysed by branched-chain amino acid aminotransferase: Metvu_0605.
* L-Homocysteine <=> L-Methionine. 5-Methyltetrahydropteroyltri-L-glutamate + L-Homocysteine <=> Tetrahydropteroyltri-L-glutamate + L-Methionine (R04405, EC 2.1.1.14). Catalysed by 5-methyltetrahydropteroyltriglutamate--homocysteine methyltransferase: Metvu_0915.
* 2-Phospho-D-glycerate <=> Phosphoenolpyruvate. 2-Phospho-D-glycerate <=> Phosphoenolpyruvate + H2O (R00658, EC 4.2.1.11). Catalysed by enolase 1/2/3: Metvu_1625.
* 2-Phospho-D-glycerate <=> 3-Phospho-D-glycerate (R01518, EC 5.4.2.12). Catalysed by 2,3-bisphosphoglycerate-independent phosphoglycerate mutase: Metvu_0722, Metvu_0779.
* Ammonia <=> L-Glutamine. L-Glutamine + H2O <=> L-Glutamate + Ammonia (R00256, EC 3.5.1.2, 6.3.5.5). Catalysed by carbamoyl-phosphate synthase large subunit: Metvu_1345, Metvu_1349; carbamoyl-phosphate synthase small subunit: Metvu_1426; phosphoribosylformylglycinamidine synthase subunit PurQ / glutaminase: Metvu_0239.
* Phosphatidylserine <=> Phosphatidylethanolamine. Phosphatidylserine <=> Phosphatidylethanolamine + CO2 (R02055, EC 4.1.1.65). Catalysed by phosphatidylserine decarboxylase: Metvu_0119.
* ADP <=> ATP. ATP + NDP <=> ADP + Nucleoside triphosphate (R00331, EC 2.7.4.6). Catalysed by nucleoside-diphosphate kinase: Metvu_0684.
* N-Acetyl-L-glutamate 5-semialdehyde <=> N-Acetyl-L-glutamate 5-phosphate. N-Acetyl-L-glutamate 5-semialdehyde + Orthophosphate + NADP+ <=> N-Acetyl-L-glutamate 5-phosphate + NADPH + H+ (R03443, EC 1.2.1.38). Catalysed by N-acetyl-gamma-glutamyl-phosphate reductase: Metvu_0664.
* S-Adenosylmethioninamine + Putrescine <=> Spermidine. S-Adenosylmethioninamine + Putrescine <=> 5'-Methylthioadenosine + Spermidine (R01920, EC 2.5.1.16). Catalysed by spermidine synthase: Metvu_0501.
* D-Ribulose 5-phosphate <=> D-Xylulose 5-phosphate (R01529, EC 5.1.3.1). Catalysed by ribulose-phosphate 3-epimerase: Metvu_1559.
* D-Fructose 1,6-bisphosphate <=> Glycerone phosphate + D-Glyceraldehyde 3-phosphate (R01068, EC 4.1.2.13). Catalysed by fructose 1,6-bisphosphate aldolase/phosphatase: Metvu_0943; fructose-bisphosphate aldolase / 6-deoxy-5-ketofructose 1-phosphate synthase: Metvu_0368; fructose-bisphosphate aldolase / 2-amino-3,7-dideoxy-D-threo-hept-6-ulosonate synthase: Metvu_1437.
* D-Glyceraldehyde 3-phosphate <=> Glycerone phosphate (R01015, EC 5.3.1.1). Catalysed by triosephosphate isomerase (TIM): Metvu_1713.
* D-Glyceraldehyde 3-phosphate <=> 3-Phospho-D-glyceroyl phosphate. D-Glyceraldehyde 3-phosphate + Orthophosphate + NAD+ <=> 3-Phospho-D-glyceroyl phosphate + NADH + H+ (R01061, EC 1.2.1.59). Catalysed by glyceraldehyde-3-phosphate dehydrogenase (NAD(P)+) (phosphorylating): Metvu_0390.
* D-Glyceraldehyde 3-phosphate <=> 3-Phospho-D-glyceroyl phosphate. D-Glyceraldehyde 3-phosphate + Orthophosphate + NADP+ <=> 3-Phospho-D-glyceroyl phosphate + NADPH + H+ (R01063, EC 1.2.1.59). Catalysed by glyceraldehyde-3-phosphate dehydrogenase (NAD(P)+) (phosphorylating): Metvu_0390.
* D-Glyceraldehyde 3-phosphate + D-Fructose 6-phosphate <=> D-Erythrose 4-phosphate + D-Xylulose 5-phosphate. D-Fructose 6-phosphate + D-Glyceraldehyde 3-phosphate <=> D-Erythrose 4-phosphate + D-Xylulose 5-phosphate (R01067, EC 2.2.1.1). Catalysed by transketolase: Metvu_1558, Metvu_1560.
* D-Glyceraldehyde 3-phosphate + Sedoheptulose 7-phosphate <=> D-Xylulose 5-phosphate + D-Ribose 5-phosphate. Sedoheptulose 7-phosphate + D-Glyceraldehyde 3-phosphate <=> D-Ribose 5-phosphate + D-Xylulose 5-phosphate (R01641, EC 2.2.1.1). Catalysed by transketolase: Metvu_1558, Metvu_1560.
* D-Ribose 5-phosphate <=> 5-Phospho-alpha-D-ribose 1-diphosphate. ATP + D-Ribose 5-phosphate <=> AMP + 5-Phospho-alpha-D-ribose 1-diphosphate (R01049, EC 2.7.6.1). Catalysed by ribose-phosphate pyrophosphokinase: Metvu_1388.
* D-Ribose 5-phosphate <=> D-Ribulose 5-phosphate (R01056, EC 5.3.1.6). Catalysed by ribose 5-phosphate isomerase A: Metvu_0167.
* D-Glyceraldehyde 3-phosphate + Sedoheptulose 7-phosphate <=> D-Erythrose 4-phosphate + D-Fructose 6-phosphate. Sedoheptulose 7-phosphate + D-Glyceraldehyde 3-phosphate <=> D-Erythrose 4-phosphate + D-Fructose 6-phosphate (R08575, EC 2.2.1.2). Catalysed by transaldolase: Metvu_1451.
* D-Fructose 6-phosphate <=> D-Fructose 1,6-bisphosphate. D-Fructose 1,6-bisphosphate + H2O <=> D-Fructose 6-phosphate + Orthophosphate (R00762, EC 3.1.3.11). Catalysed by fructose 1,6-bisphosphate aldolase/phosphatase: Metvu_0943.
* D-Fructose 1,6-bisphosphate <=> 6-Deoxy-5-ketofructose 1-phosphate. Methylglyoxal + D-Fructose 1,6-bisphosphate <=> D-Glyceraldehyde 3-phosphate + 6-Deoxy-5-ketofructose 1-phosphate (R10049, EC 2.2.1.11). Catalysed by fructose-bisphosphate aldolase / 6-deoxy-5-ketofructose 1-phosphate synthase: Metvu_0368.
* L-Aspartate 4-semialdehyde + 6-Deoxy-5-ketofructose 1-phosphate <=> 2-Amino-3,7-dideoxy-D-threo-hept-6-ulosonic acid. L-Aspartate 4-semialdehyde + 6-Deoxy-5-ketofructose 1-phosphate <=> 2-Amino-3,7-dideoxy-D-threo-hept-6-ulosonic acid + Hydroxypyruvaldehyde phosphate (R08568, EC 2.2.1.10). Catalysed by fructose-bisphosphate aldolase / 2-amino-3,7-dideoxy-D-threo-hept-6-ulosonate synthase: Metvu_1437.
* 2-Amino-3,7-dideoxy-D-threo-hept-6-ulosonic acid <=> 3-Dehydroquinate. 2-Amino-3,7-dideoxy-D-threo-hept-6-ulosonic acid + H2O + NAD+ <=> 3-Dehydroquinate + Ammonia + NADH + H+ (R08569, EC 1.4.1.24). Catalysed by 3-dehydroquinate synthase II: Metvu_0910.
* D-Fructose 6-phosphate <=> D-Fructose 1,6-bisphosphate. ADP + D-Fructose 6-phosphate <=> AMP + D-Fructose 1,6-bisphosphate (R05805, EC 2.7.1.146). Catalysed by ADP-dependent phosphofructokinase/glucokinase: Metvu_0786.
* 2-Oxoadipate <=> Glutaryl-CoA. 2-Oxoadipate + CoA + NAD+ <=> Glutaryl-CoA + CO2 + NADH + H+ (R01933, EC 1.2.1.-). Catalysed by dihydrolipoyl dehydrogenase: Metvu_1312.
* Sirohydrochlorin <=> Nickel-sirohydrochlorin. Sirohydrochlorin + Nickel(2+) <=> Nickel-sirohydrochlorin + 2 H+ (R11626, EC 4.99.1.11). Catalysed by sirohydrochlorin cobalto/nickelchelatase: Metvu_0528.
* Nickel-sirohydrochlorin a,c-diamide <=> 15,17(3)-Seco-F430-17(3)-acid. ATP + Nickel-sirohydrochlorin a,c-diamide + 3 Reduced acceptor + H2O <=> ADP + Orthophosphate + 15,17(3)-Seco-F430-17(3)-acid + 3 Acceptor (R11628, EC 6.3.3.7). Catalysed by Ni-sirohydrochlorin a,c-diamide reductive cyclase subunit CfbD: Metvu_0736.
* 15,17(3)-Seco-F430-17(3)-acid <=> Coenzyme F430. 15,17(3)-Seco-F430-17(3)-acid + ATP <=> Coenzyme F430 + ADP + Orthophosphate (R11629, EC 6.4.1.9). Catalysed by coenzyme F430 synthetase: Metvu_0835.
* Indole <=> L-Tryptophan. L-Serine + Indole <=> L-Tryptophan + H2O (R00674, EC 4.2.1.20). Catalysed by tryptophan synthase alpha chain: Metvu_0896; tryptophan synthase beta chain: Metvu_0897.
* S-Adenosyl-L-methionine <=> S-Adenosylmethioninamine. S-Adenosyl-L-methionine + H+ <=> S-Adenosylmethioninamine + CO2 (R00178, EC 4.1.1.50). Catalysed by S-adenosylmethionine decarboxylase: Metvu_0500.
* L-Arginine <=> Agmatine. L-Arginine <=> Agmatine + CO2 (R00566, EC 4.1.1.19). Catalysed by arginine decarboxylase: Metvu_0499.
* Agmatine <=> Putrescine. Agmatine + H2O <=> Putrescine + Urea (R01157, EC 3.5.3.11). Catalysed by agmatinase: Metvu_0240.
* Prephenate <=> 3-(4-Hydroxyphenyl)pyruvate. Prephenate + NAD+ <=> 3-(4-Hydroxyphenyl)pyruvate + CO2 + NADH + H+ (R01728, EC 1.3.1.12). Catalysed by prephenate dehydrogenase: Metvu_1180.
* (S)-Malate <=> Fumarate. (S)-Malate <=> Fumarate + H2O (R01082, EC 4.2.1.2). Catalysed by fumarate hydratase subunit alpha: Metvu_0518; fumarate hydratase subunit beta: Metvu_0788.
* alpha-D-Glucose 6-phosphate <=> beta-D-Glucose 6-phosphate (R02739, EC 5.3.1.9). Catalysed by glucose-6-phosphate isomerase: Metvu_0785.
* alpha-D-Glucose 6-phosphate <=> beta-D-Fructose 6-phosphate (R02740, EC 5.3.1.9). Catalysed by glucose-6-phosphate isomerase: Metvu_0785.
* alpha-D-Glucose 6-phosphate <=> D-Fructose 6-phosphate (R13199, EC 5.3.1.9). Catalysed by glucose-6-phosphate isomerase: Metvu_0785.
* D-Glucose 6-phosphate <=> D-Fructose 6-phosphate (R00771, EC 5.3.1.9). Catalysed by glucose-6-phosphate isomerase: Metvu_0785.
* 1D-myo-Inositol 3-phosphate <=> myo-Inositol. 1D-myo-Inositol 3-phosphate + H2O <=> myo-Inositol + Orthophosphate (R01187, EC 3.1.3.25). Catalysed by myo-inositol-1(or 4)-monophosphatase: Metvu_1107.
* Starch <=> D-Glucose 1-phosphate. Starch + Orthophosphate <=> Amylose + D-Glucose 1-phosphate (R02111, EC 2.4.1.1). Catalysed by glycogen phosphorylase: Metvu_1413.
* Starch <=> Maltose + Dextrin. Starch <=> Dextrin + Maltose (R02112, EC 3.2.1.1). Catalysed by alpha-amylase: Metvu_0780.
* Maltodextrin <=> Maltose. Maltodextrin + H2O <=> Maltose (R11262, EC 3.2.1.1). Catalysed by alpha-amylase: Metvu_0780.
* Succinate <=> Succinyl-CoA. ATP + Succinate + CoA <=> ADP + Orthophosphate + Succinyl-CoA (R00405, EC 6.2.1.5). Catalysed by succinyl-CoA synthetase alpha subunit: Metvu_0393; succinyl-CoA synthetase beta subunit: Metvu_1599.
* Succinate <=> Fumarate. Fumarate + Coenzyme M + Coenzyme B <=> Succinate + Coenzyme M 7-mercaptoheptanoylthreonine-phosphate heterodisulfide (R10660, EC 1.3.4.1). Catalysed by fumarate reductase (CoM/CoB) subunit A: Metvu_1286; fumarate reductase (CoM/CoB) subunit B: Metvu_1248.
* Aminofructose 6-phosphate <=> Iminoerythrose 4-phosphate. Aminofructose 6-phosphate + D-Ribose 5-phosphate <=> Iminoerythrose 4-phosphate + Sedoheptulose 7-phosphate (R06590, EC 2.2.1.1). Catalysed by transketolase: Metvu_1558, Metvu_1560.
* AMP <=> ADP. ATP + AMP <=> 2 ADP (R00127, EC 2.7.4.3). Catalysed by adenylate kinase: Metvu_0207; adenylate kinase: Metvu_0842.
* IMP <=> 1-(5'-Phosphoribosyl)-5-formamido-4-imidazolecarboxamide. IMP + H2O <=> 1-(5'-Phosphoribosyl)-5-formamido-4-imidazolecarboxamide (R01127, EC 3.5.4.10). Catalysed by IMP cyclohydrolase: Metvu_1688.
* IMP <=> Xanthosine 5'-phosphate. IMP + NAD+ + H2O <=> Xanthosine 5'-phosphate + NADH + H+ (R01130, EC 1.1.1.205). Catalysed by IMP dehydrogenase: Metvu_1243.
* Xanthosine 5'-phosphate <=> Xanthosine. Xanthosine 5'-phosphate + H2O <=> Xanthosine + Orthophosphate (R02719, EC 3.1.3.5). Catalysed by 5'/3'-nucleotidase: Metvu_1067.
* Sulfate <=> Adenylyl sulfate. ATP + Sulfate <=> Diphosphate + Adenylyl sulfate (R00529, EC 2.7.7.4). Catalysed by sulfate adenylyltransferase: Metvu_0062.
* L-Asparagine <=> L-Aspartate. ATP + L-Aspartate + L-Glutamine + H2O <=> AMP + Diphosphate + L-Asparagine + L-Glutamate (R00578, EC 6.3.5.4). Catalysed by asparagine synthase (glutamine-hydrolysing): Metvu_0164.
* N-Acetylornithine <=> L-Ornithine. N-Acetylornithine + H2O <=> Acetate + L-Ornithine (R00669, EC 3.5.1.16). Catalysed by acetylornithine deacetylase: Metvu_1142.
* 5-Phosphoribosylamine <=> 5-Phospho-alpha-D-ribose 1-diphosphate. 5-Phosphoribosylamine + Diphosphate + L-Glutamate <=> L-Glutamine + 5-Phospho-alpha-D-ribose 1-diphosphate + H2O (R01072, EC 2.4.2.14). Catalysed by amidophosphoribosyltransferase: Metvu_0357.
* L-Leucine <=> 4-Methyl-2-oxopentanoate. L-Leucine + 2-Oxoglutarate <=> 4-Methyl-2-oxopentanoate + L-Glutamate (R01090, EC 2.6.1.42). Catalysed by branched-chain amino acid aminotransferase: Metvu_0605.
* beta-D-Glucose <=> beta-D-Glucose 6-phosphate. beta-D-Glucose + ADP <=> beta-D-Glucose 6-phosphate + AMP (R09086, EC 2.7.1.147). Catalysed by ADP-dependent phosphofructokinase/glucokinase: Metvu_0786.
* Homoisocitrate <=> 2-Oxoadipate. Homoisocitrate + NAD+ <=> 2-Oxoadipate + CO2 + NADH + H+ (R01934, EC 1.1.1.87). Catalysed by methanogen homoisocitrate dehydrogenase: Metvu_0752.
* N-Acetylornithine <=> N-Acetyl-L-glutamate 5-semialdehyde. N-Acetylornithine + 2-Oxoglutarate <=> N-Acetyl-L-glutamate 5-semialdehyde + L-Glutamate (R02283, EC 2.6.1.11). Catalysed by acetylornithine/N-succinyldiaminopimelate aminotransferase: Metvu_0635.
* 5-Phosphoribosylamine <=> 5'-Phosphoribosylglycinamide. ATP + 5-Phosphoribosylamine + Glycine <=> ADP + Orthophosphate + 5'-Phosphoribosylglycinamide (R04144, EC 6.3.4.13). Catalysed by phosphoribosylamine---glycine ligase: Metvu_1741.
* 5'-Phosphoribosyl-N-formylglycinamide <=> 2-(Formamido)-N1-(5'-phosphoribosyl)acetamidine. ATP + 5'-Phosphoribosyl-N-formylglycinamide + L-Glutamine + H2O <=> ADP + Orthophosphate + 2-(Formamido)-N1-(5'-phosphoribosyl)acetamidine + L-Glutamate (R04463, EC 6.3.5.3). Catalysed by phosphoribosylformylglycinamidine synthase subunit PurS: Metvu_1676; phosphoribosylformylglycinamidine synthase subunit PurQ / glutaminase: Metvu_0239; phosphoribosylformylglycinamidine synthase subunit PurL: Metvu_0685.
* 2-(Formamido)-N1-(5'-phosphoribosyl)acetamidine <=> Aminoimidazole ribotide. ATP + 2-(Formamido)-N1-(5'-phosphoribosyl)acetamidine <=> ADP + Orthophosphate + Aminoimidazole ribotide (R04208, EC 6.3.3.1). Catalysed by phosphoribosylformylglycinamidine cyclo-ligase: Metvu_0356.
* 5-Carboxyamino-1-(5-phospho-D-ribosyl)imidazole <=> 1-(5-Phospho-D-ribosyl)-5-amino-4-imidazolecarboxylate (R07405, EC 5.4.99.18). Catalysed by 5-(carboxyamino)imidazole ribonucleotide mutase: Metvu_1328.
* 1-(5-Phospho-D-ribosyl)-5-amino-4-imidazolecarboxylate <=> 1-(5'-Phosphoribosyl)-5-amino-4-(N-succinocarboxamide)-imidazole. ATP + 1-(5-Phospho-D-ribosyl)-5-amino-4-imidazolecarboxylate + L-Aspartate <=> ADP + Orthophosphate + 1-(5'-Phosphoribosyl)-5-amino-4-(N-succinocarboxamide)-imidazole (R04591, EC 6.3.2.6). Catalysed by phosphoribosylaminoimidazole-succinocarboxamide synthase: Metvu_1675.
* 1-(5'-Phosphoribosyl)-5-amino-4-(N-succinocarboxamide)-imidazole <=> 1-(5'-Phosphoribosyl)-5-amino-4-imidazolecarboxamide. 1-(5'-Phosphoribosyl)-5-amino-4-(N-succinocarboxamide)-imidazole <=> Fumarate + 1-(5'-Phosphoribosyl)-5-amino-4-imidazolecarboxamide (R04559, EC 4.3.2.2). Catalysed by adenylosuccinate lyase: Metvu_1749.
* 1-(5'-Phosphoribosyl)-5-amino-4-imidazolecarboxamide <=> 1-(5'-Phosphoribosyl)-5-formamido-4-imidazolecarboxamide. Formate + ATP + 1-(5'-Phosphoribosyl)-5-amino-4-imidazolecarboxamide <=> ADP + Orthophosphate + 1-(5'-Phosphoribosyl)-5-formamido-4-imidazolecarboxamide (R06975, EC 6.3.4.23). Catalysed by 5-formaminoimidazole-4-carboxamide-1-(beta)-D-ribofuranosyl 5'-monophosphate synthetase: Metvu_0168.
* 5'-Phosphoribosylglycinamide <=> 5'-Phosphoribosyl-N-formylglycinamide. Formate + ATP + 5'-Phosphoribosylglycinamide <=> ADP + Orthophosphate + 5'-Phosphoribosyl-N-formylglycinamide (R06974, EC 6.3.1.21). Catalysed by phosphoribosylglycinamide formyltransferase 2: Metvu_0233.
* Homoisocitrate <=> (Z)-But-1-ene-1,2,4-tricarboxylate. Homoisocitrate <=> (Z)-But-1-ene-1,2,4-tricarboxylate + H2O (R04371, EC 4.2.1.114). Catalysed by methanogen homoaconitase large subunit: Metvu_1303; methanogen homoaconitase small subunit: Metvu_0677, Metvu_0864.
* alpha-D-Glucose <=> alpha-D-Glucose 6-phosphate. alpha-D-Glucose + ADP <=> alpha-D-Glucose 6-phosphate + AMP (R09085, EC 2.7.1.147). Catalysed by ADP-dependent phosphofructokinase/glucokinase: Metvu_0786.
* UDP-glucose <=> D-Glucose 1-phosphate. UTP + D-Glucose 1-phosphate <=> Diphosphate + UDP-glucose (R00289, EC 2.7.7.9). Catalysed by UTP--glucose-1-phosphate uridylyltransferase: Metvu_1410.
* Enzyme N6-(dihydrolipoyl)lysine + NAD+ <=> Enzyme N6-(lipoyl)lysine + NADH + H+ (R07618, EC 1.8.1.4). Catalysed by dihydrolipoyl dehydrogenase: Metvu_1312.

## Modules complete in this genome
* Lysine biosynthesis, DAP aminotransferase pathway, aspartate => lysine (M00527)
* Valine/isoleucine biosynthesis, pyruvate => valine / 2-oxobutanoate => isoleucine (M00019)
* Tryptophan biosynthesis, chorismate => tryptophan (M00023)
* C10-C20 isoprenoid biosynthesis, bacteria (M00364)
* C10-C20 isoprenoid biosynthesis, archaea (M00365)
* Threonine biosynthesis, aspartate => homoserine => threonine (M00018)
* Leucine biosynthesis, 2-oxoisovalerate => 2-oxoisocaproate (M00432)
* C5 isoprenoid biosynthesis, mevalonate pathway, archaea (M00849)

## Related pathways
* Glycolysis / Gluconeogenesis; Citrate cycle (TCA cycle); Pentose phosphate pathway; Arginine biosynthesis; Purine metabolism; Alanine, aspartate and glutamate metabolism; Glycine, serine and threonine metabolism; Monobactam biosynthesis; Cysteine and methionine metabolism; Valine, leucine and isoleucine degradation; Valine, leucine and isoleucine biosynthesis; Lysine biosynthesis; Histidine metabolism; Tryptophan metabolism; Phenylalanine, tyrosine and tryptophan biosynthesis; Novobiocin biosynthesis; Starch and sucrose metabolism; Streptomycin biosynthesis; Glycerophospholipid metabolism; Glyoxylate and dicarboxylate metabolism; Butanoate metabolism; Riboflavin metabolism; Pantothenate and CoA biosynthesis; Porphyrin metabolism; Terpenoid backbone biosynthesis; Biosynthesis of various plant secondary metabolites
